A KEGG organism pathway
Organism: Fervidibacillus halotolerans (Prokaryotes > Bacteria > Bacilli > Fervidibacillus)
The steps and any description are KEGG's general ones. This genome's genes are matched to them by orthology.
Only part of this genome's gene assignments is listed here.

Reaction sequence 1
1. Acetyl-[acyl-carrier protein] + Malonyl-[acyl-carrier protein] => Acetoacetyl-[acp]. Acetyl-[acyl-carrier protein] + Malonyl-[acyl-carrier protein] <=> Acetoacetyl-[acp] + CO2 + Acyl-carrier protein (R04355, EC 2.3.1.179). Catalysed by 3-oxoacyl-[acyl-carrier-protein] synthase II: fabF (OE105_02740).
2. Acetoacetyl-[acp] => (3R)-3-Hydroxybutanoyl-[acyl-carrier protein]. (3R)-3-Hydroxybutanoyl-[acyl-carrier protein] + NADP+ <=> Acetoacetyl-[acp] + NADPH + H+ (R04533, EC 1.1.1.100). Catalysed by 3-oxoacyl-[acyl-carrier protein] reductase: fabG (OE105_02225), OE105_03585.
3. (3R)-3-Hydroxybutanoyl-[acyl-carrier protein] => But-2-enoyl-[acyl-carrier protein]. (3R)-3-Hydroxybutanoyl-[acyl-carrier protein] <=> But-2-enoyl-[acyl-carrier protein] + H2O (R04428, EC 4.2.1.59). Catalysed by 3-hydroxyacyl-[acyl-carrier-protein] dehydratase: fabZ (OE105_11320).
4. But-2-enoyl-[acyl-carrier protein] => Butyryl-[acp]. Butyryl-[acp] + NAD+ <=> But-2-enoyl-[acyl-carrier protein] + NADH + H+ (R04429, EC 1.3.1.9). Catalysed by enoyl-[acyl-carrier protein] reductase I: fabI (OE105_02830). Alternatively: Butyryl-[acp] + NADP+ <=> But-2-enoyl-[acyl-carrier protein] + NADPH + H+ (R04430, EC 1.3.1.10). Catalysed by enoyl-[acyl-carrier protein] reductase I: fabI.
5. Butyryl-[acp] + Malonyl-[acyl-carrier protein] => 3-Oxohexanoyl-[acp]. Butyryl-[acp] + Malonyl-[acyl-carrier protein] <=> 3-Oxohexanoyl-[acp] + CO2 + Acyl-carrier protein (R04952, EC 2.3.1.179). Catalysed by 3-oxoacyl-[acyl-carrier-protein] synthase II: fabF.
6. 3-Oxohexanoyl-[acp] => (3R)-3-Hydroxyhexanoyl-[acyl-carrier protein]. (3R)-3-Hydroxyhexanoyl-[acyl-carrier protein] + NADP+ <=> 3-Oxohexanoyl-[acp] + NADPH + H+ (R04953, EC 1.1.1.100). Catalysed by 3-oxoacyl-[acyl-carrier protein] reductase: fabG, OE105_03585.
7. (3R)-3-Hydroxyhexanoyl-[acyl-carrier protein] => trans-Hex-2-enoyl-[acp]. (3R)-3-Hydroxyhexanoyl-[acyl-carrier protein] <=> trans-Hex-2-enoyl-[acp] + H2O (R04954, EC 4.2.1.59). Catalysed by 3-hydroxyacyl-[acyl-carrier-protein] dehydratase: fabZ.
8. trans-Hex-2-enoyl-[acp] => Hexanoyl-[acp]. Hexanoyl-[acp] + NAD+ <=> trans-Hex-2-enoyl-[acp] + NADH + H+ (R04955, EC 1.3.1.9). Catalysed by enoyl-[acyl-carrier protein] reductase I: fabI. Alternatively: Hexanoyl-[acp] + NADP+ <=> trans-Hex-2-enoyl-[acp] + NADPH + H+ (R04956, EC 1.3.1.10). Catalysed by enoyl-[acyl-carrier protein] reductase I: fabI.
9. Hexanoyl-[acp] + Malonyl-[acyl-carrier protein] => 3-Oxooctanoyl-[acp]. Hexanoyl-[acp] + Malonyl-[acyl-carrier protein] <=> 3-Oxooctanoyl-[acp] + CO2 + Acyl-carrier protein (R04957, EC 2.3.1.179). Catalysed by 3-oxoacyl-[acyl-carrier-protein] synthase II: fabF.
10. 3-Oxooctanoyl-[acp] => (3R)-3-Hydroxyoctanoyl-[acyl-carrier protein]. (3R)-3-Hydroxyoctanoyl-[acyl-carrier protein] + NADP+ <=> 3-Oxooctanoyl-[acp] + NADPH + H+ (R04536, EC 1.1.1.100). Catalysed by 3-oxoacyl-[acyl-carrier protein] reductase: fabG, OE105_03585.
11. (3R)-3-Hydroxyoctanoyl-[acyl-carrier protein] => trans-Oct-2-enoyl-[acp]. (3R)-3-Hydroxyoctanoyl-[acyl-carrier protein] <=> trans-Oct-2-enoyl-[acp] + H2O (R04537, EC 4.2.1.59). Catalysed by 3-hydroxyacyl-[acyl-carrier-protein] dehydratase: fabZ.
12. trans-Oct-2-enoyl-[acp] => Octanoyl-[acp]. Octanoyl-[acp] + NAD+ <=> trans-Oct-2-enoyl-[acp] + NADH + H+ (R04958, EC 1.3.1.9). Catalysed by enoyl-[acyl-carrier protein] reductase I: fabI. Alternatively: Octanoyl-[acp] + NADP+ <=> trans-Oct-2-enoyl-[acp] + NADPH + H+ (R04959, EC 1.3.1.10). Catalysed by enoyl-[acyl-carrier protein] reductase I: fabI.
13. Octanoyl-[acp] + Malonyl-[acyl-carrier protein] => 3-Oxodecanoyl-[acp]. Octanoyl-[acp] + Malonyl-[acyl-carrier protein] <=> 3-Oxodecanoyl-[acp] + CO2 + Acyl-carrier protein (R04960, EC 2.3.1.179). Catalysed by 3-oxoacyl-[acyl-carrier-protein] synthase II: fabF.
14. 3-Oxodecanoyl-[acp] => (3R)-3-Hydroxydecanoyl-[acyl-carrier protein]. (3R)-3-Hydroxydecanoyl-[acyl-carrier protein] + NADP+ <=> 3-Oxodecanoyl-[acp] + NADPH (R04534, EC 1.1.1.100). Catalysed by 3-oxoacyl-[acyl-carrier protein] reductase: fabG, OE105_03585.
15. (3R)-3-Hydroxydecanoyl-[acyl-carrier protein] => trans-Dec-2-enoyl-[acp]. (3R)-3-Hydroxydecanoyl-[acyl-carrier protein] <=> trans-Dec-2-enoyl-[acp] + H2O (R04535, EC 4.2.1.59). Catalysed by 3-hydroxyacyl-[acyl-carrier-protein] dehydratase: fabZ.
16. trans-Dec-2-enoyl-[acp] => Decanoyl-[acp]. Decanoyl-[acp] + NAD+ <=> trans-Dec-2-enoyl-[acp] + NADH + H+ (R04961, EC 1.3.1.9). Catalysed by enoyl-[acyl-carrier protein] reductase I: fabI. Alternatively: Decanoyl-[acp] + NADP+ <=> trans-Dec-2-enoyl-[acp] + NADPH + H+ (R04962, EC 1.3.1.10). Catalysed by enoyl-[acyl-carrier protein] reductase I: fabI.
17. Decanoyl-[acp] + Malonyl-[acyl-carrier protein] => 3-Oxododecanoyl-[acp]. Decanoyl-[acp] + Malonyl-[acyl-carrier protein] <=> 3-Oxododecanoyl-[acp] + CO2 + Acyl-carrier protein (R04963, EC 2.3.1.179). Catalysed by 3-oxoacyl-[acyl-carrier-protein] synthase II: fabF.
18. 3-Oxododecanoyl-[acp] => (3R)-3-Hydroxydodecanoyl-[acyl-carrier protein]. (3R)-3-Hydroxydodecanoyl-[acyl-carrier protein] + NADP+ <=> 3-Oxododecanoyl-[acp] + NADPH + H+ (R04964, EC 1.1.1.100). Catalysed by 3-oxoacyl-[acyl-carrier protein] reductase: fabG, OE105_03585.
19. (3R)-3-Hydroxydodecanoyl-[acyl-carrier protein] => trans-Dodec-2-enoyl-[acp]. (3R)-3-Hydroxydodecanoyl-[acyl-carrier protein] <=> trans-Dodec-2-enoyl-[acp] + H2O (R04965, EC 4.2.1.59). Catalysed by 3-hydroxyacyl-[acyl-carrier-protein] dehydratase: fabZ.
20. trans-Dodec-2-enoyl-[acp] => Dodecanoyl-[acyl-carrier protein]. Dodecanoyl-[acyl-carrier protein] + NAD+ <=> trans-Dodec-2-enoyl-[acp] + NADH + H+ (R04724, EC 1.3.1.9). Catalysed by enoyl-[acyl-carrier protein] reductase I: fabI. Alternatively: Dodecanoyl-[acyl-carrier protein] + NADP+ <=> trans-Dodec-2-enoyl-[acp] + NADPH + H+ (R04725, EC 1.3.1.10). Catalysed by enoyl-[acyl-carrier protein] reductase I: fabI.
21. Dodecanoyl-[acyl-carrier protein] + Malonyl-[acyl-carrier protein] => 3-Oxotetradecanoyl-[acp]. Dodecanoyl-[acyl-carrier protein] + Malonyl-[acyl-carrier protein] <=> 3-Oxotetradecanoyl-[acp] + CO2 + Acyl-carrier protein (R04726, EC 2.3.1.179). Catalysed by 3-oxoacyl-[acyl-carrier-protein] synthase II: fabF.
22. 3-Oxotetradecanoyl-[acp] => (3R)-3-Hydroxytetradecanoyl-[acyl-carrier protein]. (3R)-3-Hydroxytetradecanoyl-[acyl-carrier protein] + NADP+ <=> 3-Oxotetradecanoyl-[acp] + NADPH + H+ (R04566, EC 1.1.1.100). Catalysed by 3-oxoacyl-[acyl-carrier protein] reductase: fabG, OE105_03585.
23. (3R)-3-Hydroxytetradecanoyl-[acyl-carrier protein] => trans-Tetradec-2-enoyl-[acp]. (3R)-3-Hydroxytetradecanoyl-[acyl-carrier protein] <=> trans-Tetradec-2-enoyl-[acp] + H2O (R04568, EC 4.2.1.59). Catalysed by 3-hydroxyacyl-[acyl-carrier-protein] dehydratase: fabZ.
24. trans-Tetradec-2-enoyl-[acp] => Tetradecanoyl-[acp]. Tetradecanoyl-[acp] + NAD+ <=> trans-Tetradec-2-enoyl-[acp] + NADH + H+ (R04966, EC 1.3.1.9). Catalysed by enoyl-[acyl-carrier protein] reductase I: fabI. Alternatively: Tetradecanoyl-[acp] + NADP+ <=> trans-Tetradec-2-enoyl-[acp] + NADPH + H+ (R04967, EC 1.3.1.10). Catalysed by enoyl-[acyl-carrier protein] reductase I: fabI.
25. Tetradecanoyl-[acp] + Malonyl-[acyl-carrier protein] => 3-Oxohexadecanoyl-[acp]. Tetradecanoyl-[acp] + Malonyl-[acyl-carrier protein] <=> 3-Oxohexadecanoyl-[acp] + CO2 + Acyl-carrier protein (R04968, EC 2.3.1.179). Catalysed by 3-oxoacyl-[acyl-carrier-protein] synthase II: fabF.
26. 3-Oxohexadecanoyl-[acp] => (3R)-3-Hydroxypalmitoyl-[acyl-carrier protein]. (3R)-3-Hydroxypalmitoyl-[acyl-carrier protein] + NADP+ <=> 3-Oxohexadecanoyl-[acp] + NADPH + H+ (R04543, EC 1.1.1.100). Catalysed by 3-oxoacyl-[acyl-carrier protein] reductase: fabG, OE105_03585.
27. (3R)-3-Hydroxypalmitoyl-[acyl-carrier protein] => trans-Hexadec-2-enoyl-[acp]. (3R)-3-Hydroxypalmitoyl-[acyl-carrier protein] <=> trans-Hexadec-2-enoyl-[acp] + H2O (R04544, EC 4.2.1.59). Catalysed by 3-hydroxyacyl-[acyl-carrier-protein] dehydratase: fabZ.
28. trans-Hexadec-2-enoyl-[acp] => Hexadecanoyl-[acp]. Hexadecanoyl-[acp] + NAD+ <=> trans-Hexadec-2-enoyl-[acp] + NADH + H+ (R04969, EC 1.3.1.9). Catalysed by enoyl-[acyl-carrier protein] reductase I: fabI. Alternatively: Hexadecanoyl-[acp] + NADP+ <=> trans-Hexadec-2-enoyl-[acp] + NADPH + H+ (R04970, EC 1.3.1.10). Catalysed by enoyl-[acyl-carrier protein] reductase I: fabI.

Reaction sequence 2 (genes listed for only part of it)
1. Palmitoyl-CoA => trans-Hexadec-2-enoyl-CoA. Reaction R01279.
2. trans-Hexadec-2-enoyl-CoA <=> (S)-3-Hydroxyhexadecanoyl-CoA. (S)-3-Hydroxyhexadecanoyl-CoA <=> trans-Hexadec-2-enoyl-CoA + H2O (R04738, EC 4.2.1.17). Catalysed by enoyl-CoA hydratase: OE105_09655; enoyl-CoA hydratase: OE105_08305.
3. (S)-3-Hydroxyhexadecanoyl-CoA <=> 3-Oxopalmitoyl-CoA. (S)-3-Hydroxyhexadecanoyl-CoA + NAD+ <=> 3-Oxopalmitoyl-CoA + NADH + H+ (R04737, EC 1.1.1.35). Catalysed by 3-hydroxyacyl-CoA dehydrogenase: OE105_00220; 3-hydroxyacyl-CoA dehydrogenase: OE105_10030.
4. 3-Oxopalmitoyl-CoA <=> Tetradecanoyl-CoA + Acetyl-CoA. Tetradecanoyl-CoA + Acetyl-CoA <=> CoA + 3-Oxopalmitoyl-CoA (R03991, EC 2.3.1.16). Catalysed by acetyl-CoA acyltransferase: OE105_10025, OE105_10900.
5. Tetradecanoyl-CoA => trans-Tetradec-2-enoyl-CoA. Reaction R03990.
6. trans-Tetradec-2-enoyl-CoA <=> (S)-3-Hydroxytetradecanoyl-CoA. (S)-3-Hydroxytetradecanoyl-CoA <=> trans-Tetradec-2-enoyl-CoA + H2O (R04740, EC 4.2.1.17). Catalysed by enoyl-CoA hydratase: OE105_09655; enoyl-CoA hydratase: OE105_08305.
7. (S)-3-Hydroxytetradecanoyl-CoA <=> 3-Oxotetradecanoyl-CoA. (S)-3-Hydroxytetradecanoyl-CoA + NAD+ <=> 3-Oxotetradecanoyl-CoA + NADH (R04739, EC 1.1.1.35). Catalysed by 3-hydroxyacyl-CoA dehydrogenase: OE105_00220; 3-hydroxyacyl-CoA dehydrogenase: OE105_10030.
8. 3-Oxotetradecanoyl-CoA <=> Lauroyl-CoA + Acetyl-CoA. Lauroyl-CoA + Acetyl-CoA <=> CoA + 3-Oxotetradecanoyl-CoA (R03858, EC 2.3.1.16). Catalysed by acetyl-CoA acyltransferase: OE105_10025, OE105_10900.
9. Lauroyl-CoA => 2-trans-Dodecenoyl-CoA. Reaction R03857.
10. 2-trans-Dodecenoyl-CoA <=> (S)-3-Hydroxydodecanoyl-CoA. (S)-3-Hydroxydodecanoyl-CoA <=> 2-trans-Dodecenoyl-CoA + H2O (R04170, EC 4.2.1.17). Catalysed by enoyl-CoA hydratase: OE105_09655; enoyl-CoA hydratase: OE105_08305.
11. (S)-3-Hydroxydodecanoyl-CoA <=> 3-Oxododecanoyl-CoA. (S)-3-Hydroxydodecanoyl-CoA + NAD+ <=> 3-Oxododecanoyl-CoA + NADH + H+ (R04741, EC 1.1.1.35). Catalysed by 3-hydroxyacyl-CoA dehydrogenase: OE105_00220; 3-hydroxyacyl-CoA dehydrogenase: OE105_10030.
12. 3-Oxododecanoyl-CoA <=> Decanoyl-CoA + Acetyl-CoA. Decanoyl-CoA + Acetyl-CoA <=> CoA + 3-Oxododecanoyl-CoA (R04742, EC 2.3.1.16). Catalysed by acetyl-CoA acyltransferase: OE105_10025, OE105_10900.
13. Decanoyl-CoA => trans-Dec-2-enoyl-CoA. Reaction R04754.
14. trans-Dec-2-enoyl-CoA <=> (S)-Hydroxydecanoyl-CoA. (S)-Hydroxydecanoyl-CoA <=> trans-Dec-2-enoyl-CoA + H2O (R04744, EC 4.2.1.17). Catalysed by enoyl-CoA hydratase: OE105_09655; enoyl-CoA hydratase: OE105_08305.
15. (S)-Hydroxydecanoyl-CoA <=> 3-Oxodecanoyl-CoA. (S)-Hydroxydecanoyl-CoA + NAD+ <=> 3-Oxodecanoyl-CoA + NADH + H+ (R04743, EC 1.1.1.35). Catalysed by 3-hydroxyacyl-CoA dehydrogenase: OE105_00220; 3-hydroxyacyl-CoA dehydrogenase: OE105_10030.
16. 3-Oxodecanoyl-CoA <=> Octanoyl-CoA + Acetyl-CoA. Octanoyl-CoA + Acetyl-CoA <=> CoA + 3-Oxodecanoyl-CoA (R03778, EC 2.3.1.16). Catalysed by acetyl-CoA acyltransferase: OE105_10025, OE105_10900.
17. Octanoyl-CoA => trans-Oct-2-enoyl-CoA. Reaction R03777.
18. trans-Oct-2-enoyl-CoA <=> (S)-3-Hydroxyoctanoyl-CoA. (S)-3-Hydroxyoctanoyl-CoA <=> trans-Oct-2-enoyl-CoA + H2O (R04746, EC 4.2.1.17). Catalysed by enoyl-CoA hydratase: OE105_09655; enoyl-CoA hydratase: OE105_08305.
19. (S)-3-Hydroxyoctanoyl-CoA <=> 3-Oxooctanoyl-CoA. (S)-3-Hydroxyoctanoyl-CoA + NAD+ <=> 3-Oxooctanoyl-CoA + NADH + H+ (R04745, EC 1.1.1.35). Catalysed by 3-hydroxyacyl-CoA dehydrogenase: OE105_00220; 3-hydroxyacyl-CoA dehydrogenase: OE105_10030.
20. 3-Oxooctanoyl-CoA <=> Hexanoyl-CoA + Acetyl-CoA. Hexanoyl-CoA + Acetyl-CoA <=> CoA + 3-Oxooctanoyl-CoA (R04747, EC 2.3.1.16). Catalysed by acetyl-CoA acyltransferase: OE105_10025, OE105_10900.
21. Hexanoyl-CoA => trans-Hex-2-enoyl-CoA. Hexanoyl-CoA + FAD <=> trans-Hex-2-enoyl-CoA + FADH2 (R04751, EC 1.3.8.1). Catalysed by butyryl-CoA dehydrogenase: OE105_11615.
22. trans-Hex-2-enoyl-CoA <=> (S)-Hydroxyhexanoyl-CoA. (S)-Hydroxyhexanoyl-CoA <=> trans-Hex-2-enoyl-CoA + H2O (R04749, EC 4.2.1.17). Catalysed by enoyl-CoA hydratase: OE105_09655.
23. (S)-Hydroxyhexanoyl-CoA <=> 3-Oxohexanoyl-CoA. (S)-Hydroxyhexanoyl-CoA + NAD+ <=> 3-Oxohexanoyl-CoA + NADH + H+ (R04748, EC 1.1.1.35). Catalysed by 3-hydroxyacyl-CoA dehydrogenase: OE105_00220; 3-hydroxyacyl-CoA dehydrogenase: OE105_10030.
24. 3-Oxohexanoyl-CoA <=> Butanoyl-CoA + Acetyl-CoA. Acetyl-CoA + Butanoyl-CoA <=> CoA + 3-Oxohexanoyl-CoA (R01177, EC 2.3.1.16, 2.3.1.9). Catalysed by acetyl-CoA C-acetyltransferase: OE105_11630; acetyl-CoA acyltransferase: OE105_10025, OE105_10900.
25. Butanoyl-CoA <=> Crotonoyl-CoA. Butanoyl-CoA + FAD <=> FADH2 + Crotonoyl-CoA (R01175, EC 1.3.8.1). Catalysed by butyryl-CoA dehydrogenase: OE105_11615.
26. Crotonoyl-CoA <=> (S)-3-Hydroxybutanoyl-CoA. (S)-3-Hydroxybutanoyl-CoA <=> Crotonoyl-CoA + H2O (R03026, EC 4.2.1.17). Catalysed by enoyl-CoA hydratase: OE105_09655; enoyl-CoA hydratase: OE105_08305.
27. (S)-3-Hydroxybutanoyl-CoA <=> Acetoacetyl-CoA. (S)-3-Hydroxybutanoyl-CoA + NAD+ <=> Acetoacetyl-CoA + NADH + H+ (R01975, EC 1.1.1.35). Catalysed by 3-hydroxyacyl-CoA dehydrogenase: OE105_00220; 3-hydroxyacyl-CoA dehydrogenase: OE105_10030.
28. Acetoacetyl-CoA <=> Acetyl-CoA. 2 Acetyl-CoA <=> CoA + Acetoacetyl-CoA (R00238, EC 2.3.1.16, 2.3.1.9). Catalysed by acetyl-CoA C-acetyltransferase: OE105_11630; acetyl-CoA acyltransferase: OE105_10025, OE105_10900.

Reaction sequence 3 (genes listed for only part of it)
1. Acetyl-CoA => Malonyl-CoA. ATP + Acetyl-CoA + HCO3- <=> ADP + Orthophosphate + Malonyl-CoA (R00742, EC 6.4.1.2). Catalysed by acetyl-CoA carboxylase, biotin carboxylase subunit: accC (OE105_07175); acetyl-CoA carboxylase carboxyl transferase subunit alpha: accA (OE105_08530); acetyl-CoA carboxylase carboxyl transferase subunit beta: accD (OE105_08535); acetyl-CoA carboxylase biotin carboxyl carrier protein: OE105_06235.
2. Malonyl-CoA => Malonyl-[acyl-carrier protein]. Malonyl-CoA + Acyl-carrier protein <=> CoA + Malonyl-[acyl-carrier protein] (R01626, EC 2.3.1.39). Catalysed by [acyl-carrier-protein] S-malonyltransferase: fabD (OE105_05940).
3. From the substrate of step 1: Acetyl-CoA => Acetyl-[acyl-carrier protein]. Reaction R01624.
4. Acetyl-[acyl-carrier protein] + Malonyl-[acyl-carrier protein] => Acetoacetyl-[acp]. Reaction R04355 (fabF), as in step 1 of reaction sequence 1.

Further reactions
- Hexadecanoic acid => Palmitoyl-CoA. ATP + Hexadecanoic acid + CoA <=> AMP + Palmitoyl-CoA + Diphosphate (R01280, EC 6.2.1.3). Catalysed by long-chain-fatty-acid---CoA ligase: OE105_08315.
- Hexadecanoyl-[acp] => 3-Oxostearoyl-[acp]. Hexadecanoyl-[acp] + Malonyl-[acyl-carrier protein] <=> 3-Oxostearoyl-[acp] + Acyl-carrier protein + CO2 (R07762, EC 2.3.1.179). Catalysed by 3-oxoacyl-[acyl-carrier-protein] synthase II: fabF.
- 3-Oxostearoyl-[acp] => (3R)-3-Hydroxyoctadecanoyl-[acyl-carrier protein]. 3-Oxostearoyl-[acp] + NADPH + H+ <=> (3R)-3-Hydroxyoctadecanoyl-[acyl-carrier protein] + NADP+ (R07763, EC 1.1.1.100). Catalysed by 3-oxoacyl-[acyl-carrier protein] reductase: fabG, OE105_03585.
- (3R)-3-Hydroxyoctadecanoyl-[acyl-carrier protein] => (2E)-Octadecenoyl-[acp]. (3R)-3-Hydroxyoctadecanoyl-[acyl-carrier protein] <=> (2E)-Octadecenoyl-[acp] + H2O (R07764, EC 2.3.1.-, 4.2.1.-). Catalysed by 3-hydroxyacyl-[acyl-carrier-protein] dehydratase: fabZ.
- (2E)-Octadecenoyl-[acp] => Octadecanoyl-[acyl-carrier protein]. (2E)-Octadecenoyl-[acp] + NADH + H+ <=> Octadecanoyl-[acyl-carrier protein] + NAD+ (R07765, EC 1.3.1.9). Catalysed by enoyl-[acyl-carrier protein] reductase I: fabI.

This pathway is Fatty acid metabolism - Fervidibacillus halotolerans.
KEGG pathway fhl01212
Class: Pathway map

Modules complete in this genome
- beta-Oxidation, acyl-CoA synthesis (M00086)
- Fatty acid biosynthesis, elongation (M00083)
